One subsystem of Path2Models BMID000000141542, a genome-scale metabolic model of Brucella suis (strain ATCC 23445 / NCTC 10510): 9 reactions and 10 genes.
The model assigns no subsystems; reactions are grouped by the KEGG pathway of their KEGG reaction, so a group may be only a fragment of its pathway. Arrows are two-way because the pipeline did not curate directions.

- beta-D-fructofuranose 6-phosphate(2-) <=> alpha-D-glucose 6-phosphate(2-) in the intracellular. alpha-D-Glucose 6-phosphate ketol-isomerase (EC 5.3.1.9), encoded by BSUIS_A0310 or MetaCyc_GJIC_308_MONOMER.
- alpha-D-glucose 6-phosphate(2-) <=> alpha-D-glucose 1-phosphate(2-) in the intracellular. alpha-D-Glucose 1-phosphate 1,6-phosphomutase (EC 5.4.2.10, 5.4.2.2, 5.4.2.5, 5.4.2.6, 5.4.2.8), encoded by BSUIS_A0061 or MetaCyc_GJIC_61_MONOMER.
- H(+) + diphosphate(3-) + UDP-D-glucose(2-) <=> H(+) + UTP (3-) + alpha-D-glucose 1-phosphate(2-) in the intracellular. UTP:alpha-D-glucose-1-phosphate uridylyltransferase (EC 2.7.7.9), encoded by BSUIS_B0076 or MetaCyc_GJIC_2089_MONOMER.
- H(+) + diphosphate(3-) + CDP-D-glucose(2-) <=> H(+) + CTP(3-) + alpha-D-glucose 1-phosphate(2-) in the intracellular. CTP:alpha-D-glucose-1-phosphate cytidylyltransferase (EC 2.7.7.33), encoded by BSUIS_B0440.
- H(+) + alpha-D-glucose 6-phosphate(2-) + ADP <=> ATP + alpha-D-glucose in the intracellular. ATP:alpha-D-glucose 6-phosphotransferase (EC 2.7.1.1, 2.7.1.2), encoded by BSUIS_B1044.
- H2O + alpha-D-glucose 6-phosphate(2-) <=> phosphate + alpha-D-glucose in the intracellular. alpha-D-Glucose 6-phosphate phosphohydrolase (EC 3.1.3.9), encoded by BSUIS_B1044.
- H2O + UDP-D-glucose(2-) + 2 NAD(+) <=> 3 H(+) + 2 NADH(2-) + UDP-alpha-D-glucuronate(3-) in the intracellular. UDP-glucose:NAD+ 6-oxidoreductase (EC 1.1.1.22), encoded by BSUIS_B0541.
- H(+) + ADP + beta-D-fructofuranose 6-phosphate(2-) <=> beta-D-fructofuranose + ATP in the intracellular. ATP:D-fructose 6-phosphotransferase (EC 2.7.1.1, 2.7.1.4), encoded by BSUIS_A0120.
- beta-D-glucose 1-phosphate(2-) <=> beta-D-glucose 6-phosphate(2-) in the intracellular. beta-D-Glucose 1-phosphate 1,6-phosphomutase (EC 5.4.2.6), no gene assigned.

Genes: BSUIS_A0310, MetaCyc_GJIC_308_MONOMER, BSUIS_A0061, MetaCyc_GJIC_61_MONOMER, BSUIS_B1044, BSUIS_B0076, MetaCyc_GJIC_2089_MONOMER, BSUIS_B0541, BSUIS_A0120, BSUIS_B0440

Subsystem: Starch and sucrose metabolism